Model Exported from COBRA Toolbox (hongzhonglu/yeast_GEM_multi_omics_analysis): Sphingoglycolipid metabolism (part 2 of 2)
Organism: Saccharomyces cerevisiae S288C
170 reactions and 6 genes.

86. IPC synthase (PI (1-16:0, 2-16:1) ceramide-2 (C26)) (r_3468)
   ceramide-2 (C26) + 1-phosphatidyl-1D-myo-inositol (1-16:0, 2-16:1) => inositol-P-ceramide B (C26) + diglyceride (1-16:0, 2-16:1)  (cytoplasm)
   Genes: KEI1 [YDR367W] and AUR1 [YKL004W]

87. MIPC synthase (r_0752)
   GDP-alpha-D-mannose + inositol-P-ceramide B (C26) => GDP + H+ + mannosylinositol phosphorylceramide B (C26)  (cytoplasm)
   Genes: (CSG2 [YBR036C] and CSH1 [YBR161W]) or (CSG2 [YBR036C] and SUR1 [YPL057C])
   Note: model.S(604,602) curated (PR #222)

88. inositolphosphotransferase (PI (1-16:0, 2-16:1) MIPC-B (C26)) (r_3388)
   mannosylinositol phosphorylceramide B (C26) + 1-phosphatidyl-1D-myo-inositol (1-16:0, 2-16:1) => inositol phosphomannosylinositol phosphoceramide B (C26) + diglyceride (1-16:0, 2-16:1)  (cytoplasm)
   Genes: IPT1 [YDR072C]

89. inositolphosphotransferase (PI (1-16:1, 2-16:1) MIPC-B (C26)) (r_3389)
   mannosylinositol phosphorylceramide B (C26) + 1-phosphatidyl-1D-myo-inositol (1-16:1, 2-16:1) => inositol phosphomannosylinositol phosphoceramide B (C26) + diglyceride (1-16:1, 2-16:1)  (cytoplasm)
   Genes: IPT1 [YDR072C]

90. inositolphosphotransferase (PI (1-18:0, 2-16:1) MIPC-B (C26)) (r_3390)
   mannosylinositol phosphorylceramide B (C26) + 1-phosphatidyl-1D-myo-inositol (1-18:0, 2-16:1) => inositol phosphomannosylinositol phosphoceramide B (C26) + diglyceride (1-18:0, 2-16:1)  (cytoplasm)
   Genes: IPT1 [YDR072C]

91. inositolphosphotransferase (PI (1-18:1, 2-16:1) MIPC-B (C26)) (r_3391)
   mannosylinositol phosphorylceramide B (C26) + 1-phosphatidyl-1D-myo-inositol (1-18:1, 2-16:1) => inositol phosphomannosylinositol phosphoceramide B (C26) + diglyceride (1-18:1, 2-16:1)  (cytoplasm)
   Genes: IPT1 [YDR072C]

92. inositolphosphotransferase (PI (1-16:0, 2-18:1) MIPC-B (C26)) (r_3392)
   mannosylinositol phosphorylceramide B (C26) + 1-phosphatidyl-1D-myo-inositol (1-16:0, 2-18:1) => inositol phosphomannosylinositol phosphoceramide B (C26) + diglyceride (1-16:0, 2-18:1)  (cytoplasm)
   Genes: IPT1 [YDR072C]

93. inositolphosphotransferase (PI (1-16:1, 2-18:1) MIPC-B (C26)) (r_3393)
   mannosylinositol phosphorylceramide B (C26) + 1-phosphatidyl-1D-myo-inositol (1-16:1, 2-18:1) => inositol phosphomannosylinositol phosphoceramide B (C26) + diglyceride (1-16:1, 2-18:1)  (cytoplasm)
   Genes: IPT1 [YDR072C]

94. inositolphosphotransferase (PI (1-18:0, 2-18:1) MIPC-B (C26)) (r_3394)
   mannosylinositol phosphorylceramide B (C26) + 1-phosphatidyl-1D-myo-inositol (1-18:0, 2-18:1) => inositol phosphomannosylinositol phosphoceramide B (C26) + diglyceride (1-18:0, 2-18:1)  (cytoplasm)
   Genes: IPT1 [YDR072C]

95. inositolphosphotransferase (PI (1-18:1, 2-18:1) MIPC-B (C26)) (r_3395)
   mannosylinositol phosphorylceramide B (C26) + 1-phosphatidyl-1D-myo-inositol (1-18:1, 2-18:1) => inositol phosphomannosylinositol phosphoceramide B (C26) + diglyceride (1-18:1, 2-18:1)  (cytoplasm)
   Genes: IPT1 [YDR072C]

96. IPC synthase (PI (1-16:1, 2-16:1) ceramide-2 (C26)) (r_3469)
   ceramide-2 (C26) + 1-phosphatidyl-1D-myo-inositol (1-16:1, 2-16:1) => inositol-P-ceramide B (C26) + diglyceride (1-16:1, 2-16:1)  (cytoplasm)
   Genes: KEI1 [YDR367W] and AUR1 [YKL004W]

97. IPC synthase (PI (1-18:0, 2-16:1) ceramide-2 (C26)) (r_3470)
   ceramide-2 (C26) + 1-phosphatidyl-1D-myo-inositol (1-18:0, 2-16:1) => inositol-P-ceramide B (C26) + diglyceride (1-18:0, 2-16:1)  (cytoplasm)
   Genes: KEI1 [YDR367W] and AUR1 [YKL004W]

98. IPC synthase (PI (1-18:1, 2-16:1) ceramide-2 (C26)) (r_3471)
   ceramide-2 (C26) + 1-phosphatidyl-1D-myo-inositol (1-18:1, 2-16:1) => inositol-P-ceramide B (C26) + diglyceride (1-18:1, 2-16:1)  (cytoplasm)
   Genes: KEI1 [YDR367W] and AUR1 [YKL004W]

99. IPC synthase (PI (1-16:0, 2-18:1) ceramide-2 (C26)) (r_3472)
   ceramide-2 (C26) + 1-phosphatidyl-1D-myo-inositol (1-16:0, 2-18:1) => inositol-P-ceramide B (C26) + diglyceride (1-16:0, 2-18:1)  (cytoplasm)
   Genes: KEI1 [YDR367W] and AUR1 [YKL004W]

100. IPC synthase (PI (1-16:1, 2-18:1) ceramide-2 (C26)) (r_3473)
   ceramide-2 (C26) + 1-phosphatidyl-1D-myo-inositol (1-16:1, 2-18:1) => inositol-P-ceramide B (C26) + diglyceride (1-16:1, 2-18:1)  (cytoplasm)
   Genes: KEI1 [YDR367W] and AUR1 [YKL004W]

101. IPC synthase (PI (1-18:0, 2-18:1) ceramide-2 (C26)) (r_3474)
   ceramide-2 (C26) + 1-phosphatidyl-1D-myo-inositol (1-18:0, 2-18:1) => inositol-P-ceramide B (C26) + diglyceride (1-18:0, 2-18:1)  (cytoplasm)
   Genes: KEI1 [YDR367W] and AUR1 [YKL004W]

102. IPC synthase (PI (1-18:1, 2-18:1) ceramide-2 (C26)) (r_3475)
   ceramide-2 (C26) + 1-phosphatidyl-1D-myo-inositol (1-18:1, 2-18:1) => inositol-P-ceramide B (C26) + diglyceride (1-18:1, 2-18:1)  (cytoplasm)
   Genes: KEI1 [YDR367W] and AUR1 [YKL004W]

103. IPC synthase (PI (1-16:0, 2-16:1) ceramide-3 (C24)) (r_3476)
   ceramide-3 (C24) + 1-phosphatidyl-1D-myo-inositol (1-16:0, 2-16:1) => inositol-P-ceramide C (C24) + diglyceride (1-16:0, 2-16:1)  (cytoplasm)
   Genes: KEI1 [YDR367W] and AUR1 [YKL004W]

104. MIPC synthase (r_0753)
   GDP-alpha-D-mannose + inositol-P-ceramide C (C24) => GDP + H+ + mannosylinositol phosphorylceramide C (C24)  (cytoplasm)
   Genes: (CSG2 [YBR036C] and CSH1 [YBR161W]) or (CSG2 [YBR036C] and SUR1 [YPL057C])
   Note: model.S(604,603) curated (PR #222)

105. inositolphosphotransferase (PI (1-16:0, 2-16:1) MIPC-C (C24)) (r_3396)
   mannosylinositol phosphorylceramide C (C24) + 1-phosphatidyl-1D-myo-inositol (1-16:0, 2-16:1) => inositol phosphomannosylinositol phosphoceramide C (C24) + diglyceride (1-16:0, 2-16:1)  (cytoplasm)
   Genes: IPT1 [YDR072C]

106. inositolphosphotransferase (PI (1-16:1, 2-16:1) MIPC-C (C24)) (r_3397)
   mannosylinositol phosphorylceramide C (C24) + 1-phosphatidyl-1D-myo-inositol (1-16:1, 2-16:1) => inositol phosphomannosylinositol phosphoceramide C (C24) + diglyceride (1-16:1, 2-16:1)  (cytoplasm)
   Genes: IPT1 [YDR072C]

107. inositolphosphotransferase (PI (1-18:0, 2-16:1) MIPC-C (C24)) (r_3398)
   mannosylinositol phosphorylceramide C (C24) + 1-phosphatidyl-1D-myo-inositol (1-18:0, 2-16:1) => inositol phosphomannosylinositol phosphoceramide C (C24) + diglyceride (1-18:0, 2-16:1)  (cytoplasm)
   Genes: IPT1 [YDR072C]

108. inositolphosphotransferase (PI (1-18:1, 2-16:1) MIPC-C (C24)) (r_3399)
   mannosylinositol phosphorylceramide C (C24) + 1-phosphatidyl-1D-myo-inositol (1-18:1, 2-16:1) => inositol phosphomannosylinositol phosphoceramide C (C24) + diglyceride (1-18:1, 2-16:1)  (cytoplasm)
   Genes: IPT1 [YDR072C]

109. inositolphosphotransferase (PI (1-16:0, 2-18:1) MIPC-C (C24)) (r_3400)
   mannosylinositol phosphorylceramide C (C24) + 1-phosphatidyl-1D-myo-inositol (1-16:0, 2-18:1) => inositol phosphomannosylinositol phosphoceramide C (C24) + diglyceride (1-16:0, 2-18:1)  (cytoplasm)
   Genes: IPT1 [YDR072C]

110. inositolphosphotransferase (PI (1-16:1, 2-18:1) MIPC-C (C24)) (r_3401)
   mannosylinositol phosphorylceramide C (C24) + 1-phosphatidyl-1D-myo-inositol (1-16:1, 2-18:1) => inositol phosphomannosylinositol phosphoceramide C (C24) + diglyceride (1-16:1, 2-18:1)  (cytoplasm)
   Genes: IPT1 [YDR072C]

111. inositolphosphotransferase (PI (1-18:0, 2-18:1) MIPC-C (C24)) (r_3402)
   mannosylinositol phosphorylceramide C (C24) + 1-phosphatidyl-1D-myo-inositol (1-18:0, 2-18:1) => inositol phosphomannosylinositol phosphoceramide C (C24) + diglyceride (1-18:0, 2-18:1)  (cytoplasm)
   Genes: IPT1 [YDR072C]

112. inositolphosphotransferase (PI (1-18:1, 2-18:1) MIPC-C (C24)) (r_3403)
   mannosylinositol phosphorylceramide C (C24) + 1-phosphatidyl-1D-myo-inositol (1-18:1, 2-18:1) => inositol phosphomannosylinositol phosphoceramide C (C24) + diglyceride (1-18:1, 2-18:1)  (cytoplasm)
   Genes: IPT1 [YDR072C]

113. IPC synthase (PI (1-16:1, 2-16:1) ceramide-3 (C24)) (r_3477)
   ceramide-3 (C24) + 1-phosphatidyl-1D-myo-inositol (1-16:1, 2-16:1) => inositol-P-ceramide C (C24) + diglyceride (1-16:1, 2-16:1)  (cytoplasm)
   Genes: KEI1 [YDR367W] and AUR1 [YKL004W]

114. IPC synthase (PI (1-18:0, 2-16:1) ceramide-3 (C24)) (r_3478)
   ceramide-3 (C24) + 1-phosphatidyl-1D-myo-inositol (1-18:0, 2-16:1) => inositol-P-ceramide C (C24) + diglyceride (1-18:0, 2-16:1)  (cytoplasm)
   Genes: KEI1 [YDR367W] and AUR1 [YKL004W]

115. IPC synthase (PI (1-18:1, 2-16:1) ceramide-3 (C24)) (r_3479)
   ceramide-3 (C24) + 1-phosphatidyl-1D-myo-inositol (1-18:1, 2-16:1) => inositol-P-ceramide C (C24) + diglyceride (1-18:1, 2-16:1)  (cytoplasm)
   Genes: KEI1 [YDR367W] and AUR1 [YKL004W]

116. IPC synthase (PI (1-16:0, 2-18:1) ceramide-3 (C24)) (r_3480)
   ceramide-3 (C24) + 1-phosphatidyl-1D-myo-inositol (1-16:0, 2-18:1) => inositol-P-ceramide C (C24) + diglyceride (1-16:0, 2-18:1)  (cytoplasm)
   Genes: KEI1 [YDR367W] and AUR1 [YKL004W]

117. IPC synthase (PI (1-16:1, 2-18:1) ceramide-3 (C24)) (r_3481)
   ceramide-3 (C24) + 1-phosphatidyl-1D-myo-inositol (1-16:1, 2-18:1) => inositol-P-ceramide C (C24) + diglyceride (1-16:1, 2-18:1)  (cytoplasm)
   Genes: KEI1 [YDR367W] and AUR1 [YKL004W]

118. IPC synthase (PI (1-18:0, 2-18:1) ceramide-3 (C24)) (r_3482)
   ceramide-3 (C24) + 1-phosphatidyl-1D-myo-inositol (1-18:0, 2-18:1) => inositol-P-ceramide C (C24) + diglyceride (1-18:0, 2-18:1)  (cytoplasm)
   Genes: KEI1 [YDR367W] and AUR1 [YKL004W]

119. IPC synthase (PI (1-18:1, 2-18:1) ceramide-3 (C24)) (r_3483)
   ceramide-3 (C24) + 1-phosphatidyl-1D-myo-inositol (1-18:1, 2-18:1) => inositol-P-ceramide C (C24) + diglyceride (1-18:1, 2-18:1)  (cytoplasm)
   Genes: KEI1 [YDR367W] and AUR1 [YKL004W]

120. IPC synthase (PI (1-16:0, 2-16:1) ceramide-3 (C26)) (r_3484)
   ceramide-3 (C26) + 1-phosphatidyl-1D-myo-inositol (1-16:0, 2-16:1) => inositol-P-ceramide C (C26) + diglyceride (1-16:0, 2-16:1)  (cytoplasm)
   Genes: KEI1 [YDR367W] and AUR1 [YKL004W]

121. MIPC synthase (r_0754)
   GDP-alpha-D-mannose + inositol-P-ceramide C (C26) => GDP + H+ + mannosylinositol phosphorylceramide C (C26)  (cytoplasm)
   Genes: (CSG2 [YBR036C] and CSH1 [YBR161W]) or (CSG2 [YBR036C] and SUR1 [YPL057C])
   Note: model.S(604,604) curated (PR #222)

122. inositolphosphotransferase (PI (1-16:0, 2-16:1) MIPC-C (C26)) (r_3404)
   mannosylinositol phosphorylceramide C (C26) + 1-phosphatidyl-1D-myo-inositol (1-16:0, 2-16:1) => inositol phosphomannosylinositol phosphoceramide C (C26) + diglyceride (1-16:0, 2-16:1)  (cytoplasm)
   Genes: IPT1 [YDR072C]

123. inositolphosphotransferase (PI (1-16:1, 2-16:1) MIPC-C (C26)) (r_3405)
   mannosylinositol phosphorylceramide C (C26) + 1-phosphatidyl-1D-myo-inositol (1-16:1, 2-16:1) => inositol phosphomannosylinositol phosphoceramide C (C26) + diglyceride (1-16:1, 2-16:1)  (cytoplasm)
   Genes: IPT1 [YDR072C]

124. inositolphosphotransferase (PI (1-18:0, 2-16:1) MIPC-C (C26)) (r_3406)
   mannosylinositol phosphorylceramide C (C26) + 1-phosphatidyl-1D-myo-inositol (1-18:0, 2-16:1) => inositol phosphomannosylinositol phosphoceramide C (C26) + diglyceride (1-18:0, 2-16:1)  (cytoplasm)
   Genes: IPT1 [YDR072C]

125. inositolphosphotransferase (PI (1-18:1, 2-16:1) MIPC-C (C26)) (r_3407)
   mannosylinositol phosphorylceramide C (C26) + 1-phosphatidyl-1D-myo-inositol (1-18:1, 2-16:1) => inositol phosphomannosylinositol phosphoceramide C (C26) + diglyceride (1-18:1, 2-16:1)  (cytoplasm)
   Genes: IPT1 [YDR072C]

126. inositolphosphotransferase (PI (1-16:0, 2-18:1) MIPC-C (C26)) (r_3408)
   mannosylinositol phosphorylceramide C (C26) + 1-phosphatidyl-1D-myo-inositol (1-16:0, 2-18:1) => inositol phosphomannosylinositol phosphoceramide C (C26) + diglyceride (1-16:0, 2-18:1)  (cytoplasm)
   Genes: IPT1 [YDR072C]

127. inositolphosphotransferase (PI (1-16:1, 2-18:1) MIPC-C (C26)) (r_3409)
   mannosylinositol phosphorylceramide C (C26) + 1-phosphatidyl-1D-myo-inositol (1-16:1, 2-18:1) => inositol phosphomannosylinositol phosphoceramide C (C26) + diglyceride (1-16:1, 2-18:1)  (cytoplasm)
   Genes: IPT1 [YDR072C]

128. inositolphosphotransferase (PI (1-18:0, 2-18:1) MIPC-C (C26)) (r_3410)
   mannosylinositol phosphorylceramide C (C26) + 1-phosphatidyl-1D-myo-inositol (1-18:0, 2-18:1) => inositol phosphomannosylinositol phosphoceramide C (C26) + diglyceride (1-18:0, 2-18:1)  (cytoplasm)
   Genes: IPT1 [YDR072C]

129. inositolphosphotransferase (PI (1-18:1, 2-18:1) MIPC-C (C26)) (r_3411)
   mannosylinositol phosphorylceramide C (C26) + 1-phosphatidyl-1D-myo-inositol (1-18:1, 2-18:1) => inositol phosphomannosylinositol phosphoceramide C (C26) + diglyceride (1-18:1, 2-18:1)  (cytoplasm)
   Genes: IPT1 [YDR072C]

130. IPC synthase (PI (1-16:1, 2-16:1) ceramide-3 (C26)) (r_3485)
   ceramide-3 (C26) + 1-phosphatidyl-1D-myo-inositol (1-16:1, 2-16:1) => inositol-P-ceramide C (C26) + diglyceride (1-16:1, 2-16:1)  (cytoplasm)
   Genes: KEI1 [YDR367W] and AUR1 [YKL004W]

131. IPC synthase (PI (1-18:0, 2-16:1) ceramide-3 (C26)) (r_3486)
   ceramide-3 (C26) + 1-phosphatidyl-1D-myo-inositol (1-18:0, 2-16:1) => inositol-P-ceramide C (C26) + diglyceride (1-18:0, 2-16:1)  (cytoplasm)
   Genes: KEI1 [YDR367W] and AUR1 [YKL004W]

132. IPC synthase (PI (1-18:1, 2-16:1) ceramide-3 (C26)) (r_3487)
   ceramide-3 (C26) + 1-phosphatidyl-1D-myo-inositol (1-18:1, 2-16:1) => inositol-P-ceramide C (C26) + diglyceride (1-18:1, 2-16:1)  (cytoplasm)
   Genes: KEI1 [YDR367W] and AUR1 [YKL004W]

133. IPC synthase (PI (1-16:0, 2-18:1) ceramide-3 (C26)) (r_3488)
   ceramide-3 (C26) + 1-phosphatidyl-1D-myo-inositol (1-16:0, 2-18:1) => inositol-P-ceramide C (C26) + diglyceride (1-16:0, 2-18:1)  (cytoplasm)
   Genes: KEI1 [YDR367W] and AUR1 [YKL004W]

134. IPC synthase (PI (1-16:1, 2-18:1) ceramide-3 (C26)) (r_3489)
   ceramide-3 (C26) + 1-phosphatidyl-1D-myo-inositol (1-16:1, 2-18:1) => inositol-P-ceramide C (C26) + diglyceride (1-16:1, 2-18:1)  (cytoplasm)
   Genes: KEI1 [YDR367W] and AUR1 [YKL004W]

135. IPC synthase (PI (1-18:0, 2-18:1) ceramide-3 (C26)) (r_3490)
   ceramide-3 (C26) + 1-phosphatidyl-1D-myo-inositol (1-18:0, 2-18:1) => inositol-P-ceramide C (C26) + diglyceride (1-18:0, 2-18:1)  (cytoplasm)
   Genes: KEI1 [YDR367W] and AUR1 [YKL004W]

136. IPC synthase (PI (1-18:1, 2-18:1) ceramide-3 (C26)) (r_3491)
   ceramide-3 (C26) + 1-phosphatidyl-1D-myo-inositol (1-18:1, 2-18:1) => inositol-P-ceramide C (C26) + diglyceride (1-18:1, 2-18:1)  (cytoplasm)
   Genes: KEI1 [YDR367W] and AUR1 [YKL004W]

137. IPC synthase (PI (1-16:0, 2-16:1) ceramide-4 (C24)) (r_3492)
   ceramide-4 (C24) + 1-phosphatidyl-1D-myo-inositol (1-16:0, 2-16:1) => inositol-P-ceramide D (C24) + diglyceride (1-16:0, 2-16:1)  (cytoplasm)
   Genes: KEI1 [YDR367W] and AUR1 [YKL004W]

138. MIPC synthase (r_0755)
   GDP-alpha-D-mannose + inositol-P-ceramide D (C24) => GDP + H+ + mannosylinositol phosphorylceramide D (C24)  (cytoplasm)
   Genes: (CSG2 [YBR036C] and CSH1 [YBR161W]) or (CSG2 [YBR036C] and SUR1 [YPL057C])
   Note: model.S(604,605) curated (PR #222)

139. inositolphosphotransferase (PI (1-16:0, 2-16:1) MIPC-D (C24)) (r_3412)
   mannosylinositol phosphorylceramide D (C24) + 1-phosphatidyl-1D-myo-inositol (1-16:0, 2-16:1) => inositol phosphomannosylinositol phosphoceramide D (C24) + diglyceride (1-16:0, 2-16:1)  (cytoplasm)
   Genes: IPT1 [YDR072C]

140. inositolphosphotransferase (PI (1-16:1, 2-16:1) MIPC-D (C24)) (r_3413)
   mannosylinositol phosphorylceramide D (C24) + 1-phosphatidyl-1D-myo-inositol (1-16:1, 2-16:1) => inositol phosphomannosylinositol phosphoceramide D (C24) + diglyceride (1-16:1, 2-16:1)  (cytoplasm)
   Genes: IPT1 [YDR072C]

141. inositolphosphotransferase (PI (1-18:0, 2-16:1) MIPC-D (C24)) (r_3414)
   mannosylinositol phosphorylceramide D (C24) + 1-phosphatidyl-1D-myo-inositol (1-18:0, 2-16:1) => inositol phosphomannosylinositol phosphoceramide D (C24) + diglyceride (1-18:0, 2-16:1)  (cytoplasm)
   Genes: IPT1 [YDR072C]

142. inositolphosphotransferase (PI (1-18:1, 2-16:1) MIPC-D (C24)) (r_3415)
   mannosylinositol phosphorylceramide D (C24) + 1-phosphatidyl-1D-myo-inositol (1-18:1, 2-16:1) => inositol phosphomannosylinositol phosphoceramide D (C24) + diglyceride (1-18:1, 2-16:1)  (cytoplasm)
   Genes: IPT1 [YDR072C]

143. inositolphosphotransferase (PI (1-16:0, 2-18:1) MIPC-D (C24)) (r_3416)
   mannosylinositol phosphorylceramide D (C24) + 1-phosphatidyl-1D-myo-inositol (1-16:0, 2-18:1) => inositol phosphomannosylinositol phosphoceramide D (C24) + diglyceride (1-16:0, 2-18:1)  (cytoplasm)
   Genes: IPT1 [YDR072C]

144. inositolphosphotransferase (PI (1-16:1, 2-18:1) MIPC-D (C24)) (r_3417)
   mannosylinositol phosphorylceramide D (C24) + 1-phosphatidyl-1D-myo-inositol (1-16:1, 2-18:1) => inositol phosphomannosylinositol phosphoceramide D (C24) + diglyceride (1-16:1, 2-18:1)  (cytoplasm)
   Genes: IPT1 [YDR072C]

145. inositolphosphotransferase (PI (1-18:0, 2-18:1) MIPC-D (C24)) (r_3418)
   mannosylinositol phosphorylceramide D (C24) + 1-phosphatidyl-1D-myo-inositol (1-18:0, 2-18:1) => inositol phosphomannosylinositol phosphoceramide D (C24) + diglyceride (1-18:0, 2-18:1)  (cytoplasm)
   Genes: IPT1 [YDR072C]

146. inositolphosphotransferase (PI (1-18:1, 2-18:1) MIPC-D (C24)) (r_3419)
   mannosylinositol phosphorylceramide D (C24) + 1-phosphatidyl-1D-myo-inositol (1-18:1, 2-18:1) => inositol phosphomannosylinositol phosphoceramide D (C24) + diglyceride (1-18:1, 2-18:1)  (cytoplasm)
   Genes: IPT1 [YDR072C]

147. IPC synthase (PI (1-16:1, 2-16:1) ceramide-4 (C24)) (r_3493)
   ceramide-4 (C24) + 1-phosphatidyl-1D-myo-inositol (1-16:1, 2-16:1) => inositol-P-ceramide D (C24) + diglyceride (1-16:1, 2-16:1)  (cytoplasm)
   Genes: KEI1 [YDR367W] and AUR1 [YKL004W]

148. IPC synthase (PI (1-18:0, 2-16:1) ceramide-4 (C24)) (r_3494)
   ceramide-4 (C24) + 1-phosphatidyl-1D-myo-inositol (1-18:0, 2-16:1) => inositol-P-ceramide D (C24) + diglyceride (1-18:0, 2-16:1)  (cytoplasm)
   Genes: KEI1 [YDR367W] and AUR1 [YKL004W]

149. IPC synthase (PI (1-18:1, 2-16:1) ceramide-4 (C24)) (r_3495)
   ceramide-4 (C24) + 1-phosphatidyl-1D-myo-inositol (1-18:1, 2-16:1) => inositol-P-ceramide D (C24) + diglyceride (1-18:1, 2-16:1)  (cytoplasm)
   Genes: KEI1 [YDR367W] and AUR1 [YKL004W]

150. IPC synthase (PI (1-16:0, 2-18:1) ceramide-4 (C24)) (r_3496)
   ceramide-4 (C24) + 1-phosphatidyl-1D-myo-inositol (1-16:0, 2-18:1) => inositol-P-ceramide D (C24) + diglyceride (1-16:0, 2-18:1)  (cytoplasm)
   Genes: KEI1 [YDR367W] and AUR1 [YKL004W]

151. IPC synthase (PI (1-16:1, 2-18:1) ceramide-4 (C24)) (r_3497)
   ceramide-4 (C24) + 1-phosphatidyl-1D-myo-inositol (1-16:1, 2-18:1) => inositol-P-ceramide D (C24) + diglyceride (1-16:1, 2-18:1)  (cytoplasm)
   Genes: KEI1 [YDR367W] and AUR1 [YKL004W]

152. IPC synthase (PI (1-18:0, 2-18:1) ceramide-4 (C24)) (r_3498)
   ceramide-4 (C24) + 1-phosphatidyl-1D-myo-inositol (1-18:0, 2-18:1) => inositol-P-ceramide D (C24) + diglyceride (1-18:0, 2-18:1)  (cytoplasm)
   Genes: KEI1 [YDR367W] and AUR1 [YKL004W]

153. IPC synthase (PI (1-18:1, 2-18:1) ceramide-4 (C24)) (r_3499)
   ceramide-4 (C24) + 1-phosphatidyl-1D-myo-inositol (1-18:1, 2-18:1) => inositol-P-ceramide D (C24) + diglyceride (1-18:1, 2-18:1)  (cytoplasm)
   Genes: KEI1 [YDR367W] and AUR1 [YKL004W]

154. IPC synthase (PI (1-16:0, 2-16:1) ceramide-4 (C26)) (r_3500)
   ceramide-4 (C26) + 1-phosphatidyl-1D-myo-inositol (1-16:0, 2-16:1) => inositol-P-ceramide D (C26) + diglyceride (1-16:0, 2-16:1)  (cytoplasm)
   Genes: KEI1 [YDR367W] and AUR1 [YKL004W]

155. MIPC synthase (r_0756)
   GDP-alpha-D-mannose + inositol-P-ceramide D (C26) => GDP + H+ + mannosylinositol phosphorylceramide D (C26)  (cytoplasm)
   Genes: (CSG2 [YBR036C] and CSH1 [YBR161W]) or (CSG2 [YBR036C] and SUR1 [YPL057C])
   Note: model.S(604,606) curated (PR #222)

156. inositolphosphotransferase (PI (1-16:0, 2-16:1) MIPC-D (C26)) (r_3420)
   mannosylinositol phosphorylceramide D (C26) + 1-phosphatidyl-1D-myo-inositol (1-16:0, 2-16:1) => inositol phosphomannosylinositol phosphoceramide D (C26) + diglyceride (1-16:0, 2-16:1)  (cytoplasm)
   Genes: IPT1 [YDR072C]

157. inositolphosphotransferase (PI (1-16:1, 2-16:1) MIPC-D (C26)) (r_3421)
   mannosylinositol phosphorylceramide D (C26) + 1-phosphatidyl-1D-myo-inositol (1-16:1, 2-16:1) => inositol phosphomannosylinositol phosphoceramide D (C26) + diglyceride (1-16:1, 2-16:1)  (cytoplasm)
   Genes: IPT1 [YDR072C]

158. inositolphosphotransferase (PI (1-18:0, 2-16:1) MIPC-D (C26)) (r_3422)
   mannosylinositol phosphorylceramide D (C26) + 1-phosphatidyl-1D-myo-inositol (1-18:0, 2-16:1) => inositol phosphomannosylinositol phosphoceramide D (C26) + diglyceride (1-18:0, 2-16:1)  (cytoplasm)
   Genes: IPT1 [YDR072C]

159. inositolphosphotransferase (PI (1-18:1, 2-16:1) MIPC-D (C26)) (r_3423)
   mannosylinositol phosphorylceramide D (C26) + 1-phosphatidyl-1D-myo-inositol (1-18:1, 2-16:1) => inositol phosphomannosylinositol phosphoceramide D (C26) + diglyceride (1-18:1, 2-16:1)  (cytoplasm)
   Genes: IPT1 [YDR072C]

160. inositolphosphotransferase (PI (1-16:0, 2-18:1) MIPC-D (C26)) (r_3424)
   mannosylinositol phosphorylceramide D (C26) + 1-phosphatidyl-1D-myo-inositol (1-16:0, 2-18:1) => inositol phosphomannosylinositol phosphoceramide D (C26) + diglyceride (1-16:0, 2-18:1)  (cytoplasm)
   Genes: IPT1 [YDR072C]

161. inositolphosphotransferase (PI (1-16:1, 2-18:1) MIPC-D (C26)) (r_3425)
   mannosylinositol phosphorylceramide D (C26) + 1-phosphatidyl-1D-myo-inositol (1-16:1, 2-18:1) => inositol phosphomannosylinositol phosphoceramide D (C26) + diglyceride (1-16:1, 2-18:1)  (cytoplasm)
   Genes: IPT1 [YDR072C]

162. inositolphosphotransferase (PI (1-18:0, 2-18:1) MIPC-D (C26)) (r_3426)
   mannosylinositol phosphorylceramide D (C26) + 1-phosphatidyl-1D-myo-inositol (1-18:0, 2-18:1) => inositol phosphomannosylinositol phosphoceramide D (C26) + diglyceride (1-18:0, 2-18:1)  (cytoplasm)
   Genes: IPT1 [YDR072C]

163. inositolphosphotransferase (PI (1-18:1, 2-18:1) MIPC-D (C26)) (r_3427)
   mannosylinositol phosphorylceramide D (C26) + 1-phosphatidyl-1D-myo-inositol (1-18:1, 2-18:1) => inositol phosphomannosylinositol phosphoceramide D (C26) + diglyceride (1-18:1, 2-18:1)  (cytoplasm)
   Genes: IPT1 [YDR072C]

164. IPC synthase (PI (1-16:1, 2-16:1) ceramide-4 (C26)) (r_3501)
   ceramide-4 (C26) + 1-phosphatidyl-1D-myo-inositol (1-16:1, 2-16:1) => inositol-P-ceramide D (C26) + diglyceride (1-16:1, 2-16:1)  (cytoplasm)
   Genes: KEI1 [YDR367W] and AUR1 [YKL004W]

165. IPC synthase (PI (1-18:0, 2-16:1) ceramide-4 (C26)) (r_3502)
   ceramide-4 (C26) + 1-phosphatidyl-1D-myo-inositol (1-18:0, 2-16:1) => inositol-P-ceramide D (C26) + diglyceride (1-18:0, 2-16:1)  (cytoplasm)
   Genes: KEI1 [YDR367W] and AUR1 [YKL004W]

166. IPC synthase (PI (1-18:1, 2-16:1) ceramide-4 (C26)) (r_3503)
   ceramide-4 (C26) + 1-phosphatidyl-1D-myo-inositol (1-18:1, 2-16:1) => inositol-P-ceramide D (C26) + diglyceride (1-18:1, 2-16:1)  (cytoplasm)
   Genes: KEI1 [YDR367W] and AUR1 [YKL004W]

167. IPC synthase (PI (1-16:0, 2-18:1) ceramide-4 (C26)) (r_3504)
   ceramide-4 (C26) + 1-phosphatidyl-1D-myo-inositol (1-16:0, 2-18:1) => inositol-P-ceramide D (C26) + diglyceride (1-16:0, 2-18:1)  (cytoplasm)
   Genes: KEI1 [YDR367W] and AUR1 [YKL004W]

168. IPC synthase (PI (1-16:1, 2-18:1) ceramide-4 (C26)) (r_3505)
   ceramide-4 (C26) + 1-phosphatidyl-1D-myo-inositol (1-16:1, 2-18:1) => inositol-P-ceramide D (C26) + diglyceride (1-16:1, 2-18:1)  (cytoplasm)
   Genes: KEI1 [YDR367W] and AUR1 [YKL004W]

169. IPC synthase (PI (1-18:0, 2-18:1) ceramide-4 (C26)) (r_3506)
   ceramide-4 (C26) + 1-phosphatidyl-1D-myo-inositol (1-18:0, 2-18:1) => inositol-P-ceramide D (C26) + diglyceride (1-18:0, 2-18:1)  (cytoplasm)
   Genes: KEI1 [YDR367W] and AUR1 [YKL004W]

170. IPC synthase (PI (1-18:1, 2-18:1) ceramide-4 (C26)) (r_3507)
   ceramide-4 (C26) + 1-phosphatidyl-1D-myo-inositol (1-18:1, 2-18:1) => inositol-P-ceramide D (C26) + diglyceride (1-18:1, 2-18:1)  (cytoplasm)
   Genes: KEI1 [YDR367W] and AUR1 [YKL004W]